Terpenoid backbone biosynthesis in Lactobacillus delbrueckii subsp. bulgaricus 2038
Subsystem of Lactobacillus delbrueckii subsp. bulgaricus 2038 (Tjmoutinho/Lactobacillus), a genome-scale metabolic model of Lactobacillus delbrueckii subsp. bulgaricus 2038. It holds 9 reactions and 8 genes.
The model file names no subsystems; reactions are grouped by the subsystem or pathway that their identifiers have in BiGG, VMH, KEGG or MetaCyc, so a group may be only a fragment of its pathway.

1. ATP:(R)-mevalonate 5-phosphotransferase (rxn01607_c), EC 2.7.1.36
   ATP + Mevalonic acid <-> ADP + H+ + 5-phosphomevalonate  (cytosol)
   Genes: 353496_._3_._peg_._933 or 353496_._3_._peg_._42

2. ATP:(R)-5-phosphomevalonate phosphotransferase (rxn02322_c), EC 2.7.4.2
   ATP + H+ + 5-phosphomevalonate <-> ADP + 5-diphosphomevalonate  (cytosol)
   Genes: 353496_._3_._peg_._931

3. ATP:(R)-5-diphosphomevalonate carboxy-lyase (adding ATP; isopentenyl-diphosphate-forming) (rxn00829_c), EC 4.1.1.33
   ATP + 5-diphosphomevalonate -> ADP + Phosphate + CO2 + Isopentenyldiphosphate  (cytosol)
   Genes: 353496_._3_._peg_._932

4. Isopentenyl-diphosphate delta3-delta2-isomerase (rxn00830_c), EC 5.3.3.2
   Isopentenyldiphosphate <-> DMAPP  (cytosol)
   Genes: 353496_._3_._peg_._930

5. Dimethylallyl-diphosphate:isopentenyl-diphosphate (rxn01213_c), EC 2.5.1.1
   Isopentenyldiphosphate + DMAPP -> PPi + H+ + Geranyldiphosphate  (cytosol)
   Genes: 353496_._3_._peg_._1334

6. Geranyl-diphosphate:isopentenyl-diphosphate geranyltrans-transferase (rxn01466_c), EC 2.5.1.10
   Isopentenyldiphosphate + Geranyldiphosphate -> PPi + H+ + Farnesyldiphosphate  (cytosol)
   Genes: 353496_._3_._peg_._1334 or 353496_._3_._peg_._1334

7. Undecaprenyl diphosphate synthase (rxn09345_c), EC 2.5.1.31
   8 Isopentenyldiphosphate + Farnesyldiphosphate <-> 8 PPi + 8 H+ + Bactoprenyl diphosphate  (cytosol)
   Genes: 353496_._3_._peg_._1265

8. (2E,6E)-farnesyl-diphosphate:isopentenyl-diphosphate farnesyltranstransferase (adding 3 isopentenyl units) (rxn13477_c), EC 2.5.1.83
   3 Isopentenyldiphosphate + Farnesyldiphosphate -> 3 PPi + 3 H+ + all-trans-Hexaprenyl diphosphate  (cytosol)

9. (R)-Mevalonate:NAD+ oxidoreductase (CoA-acetylating) (rxn01500_c), EC 1.1.1.88
   2 NAD + CoA + Mevalonic acid <-> 2 NADH + 2 H+ + HMG-CoA  (cytosol)
   Genes: 353496_._3_._peg_._818

Genes: 353496_._3_._peg_._930, 353496_._3_._peg_._932, 353496_._3_._peg_._933, 353496_._3_._peg_._42, 353496_._3_._peg_._818, 353496_._3_._peg_._1334, 353496_._3_._peg_._931, 353496_._3_._peg_._1265